Organism: Rattus norvegicus
Category: Metabolite Pathway / Metabolic
Propagated by homology from SMP0023833

Summary
A triglyceride (TG, triacylglycerol, TAG, or triacylglyceride) is an ester derived from glycerol and three fatty acids. Triglycerides are the main constituents of body fat in humans and other animals, as well as vegetable fat. They are also present in the blood to enable the bidirectional transference of adipose fat and blood glucose from the liver, and are a major component of human skin oils. (Wikipedia) De novo biosynthesis of triglycerides is also known as the phosphatidic acid pathway, and it is mainly associated with the liver and adipose tissue. All membrane-localized enzymes are coloured dark green in the image. First, dihydroxyacetone phosphate (or glycerone phosphate) from glycolysis is used by the cytosolic enzyme glycerol-3-phosphate dehydrogenase [NAD(+)] to synthesize sn-glycerol 3-phosphate. Second, the mitochondrial outer membrane enzyme glycerol-3-phosphate acyltransferase esterifies an acyl-group to the sn-1 position of sn-glycerol 3-phosphate to form 1-acyl-sn-glycerol 3-phosphate (lysophosphatidic acid or LPA). The next three steps are localized to the endoplasmic reticulum membrane. The enzyme 1-acyl-sn-glycerol-3-phosphate acyltransferase converts LPA into phosphatidic acid (1,2-diacyl-sn-glycerol 3-phosphate) by esterifying an acyl-group to the sn-2 position of the glycerol backbone. Next, magnesium-dependent phosphatidate phosphatase catalyzes the conversion of phosphatidic acid into diacylglycerol. Last, the enzyme diacylglycerol O-acyltransferase synthesizes triacylglycerol from diacylglycerol and a fatty acyl-CoA.

Proteins
Glycerol-3-phosphate dehydrogenase [NAD(+)], cytoplasmic (Gpd1, Q5I0F4)

Metabolites
Coenzyme A; DG(24:1(15Z)/20:0/0:0); Dihydroxyacetone phosphate; Docosadienoyl-CoA; Eicosanoyl-CoA; Glycerol 3-phosphate; Hydrogen Ion; LysoPA(24:1(15Z)/0:0); NAD; NADH; Nervonoyl-CoA; PA(24:1(15Z)/20:0); Phosphate; TG(24:1(15Z)/20:0/22:2(13Z,16Z)); Water

Reactions among these elements
1. Dihydroxyacetone phosphate + NADH => Glycerol 3-phosphate + NAD; enzyme: Glycerol-3-phosphate dehydrogenase [NAD(+)], cytoplasmic
2. Nervonoyl-CoA + Glycerol 3-phosphate => Coenzyme A + LysoPA(24:1(15Z)/0:0); enzyme: Glycerol-3-phosphate acyltransferase (Gpat2)
3. LysoPA(24:1(15Z)/0:0) + Eicosanoyl-CoA => Coenzyme A + PA(24:1(15Z)/20:0); enzyme: 1-Acyl-sn-glycerol-3-phosphate acyltransferase
4. PA(24:1(15Z)/20:0) + Water => DG(24:1(15Z)/20:0/0:0) + Phosphate; enzyme: Phosphatidate phosphatase
5. DG(24:1(15Z)/20:0/0:0) + Docosadienoyl-CoA => TG(24:1(15Z)/20:0/22:2(13Z,16Z)) + Coenzyme A; enzyme: Diacylglycerol O-acyltransferase

References
PMID 15057822, PMID 22673903

Pathway: De Novo Triacylglycerol Biosynthesis TG(24:1(15Z)/20:0/22:2(13Z,16Z)) (SMP0172628)